Organism: Mus musculus
Category: Metabolic
Propagated by homology from PW027229

## Summary
A triglyceride (TG, triacylglycerol, TAG, or triacylglyceride) is an ester derived from glycerol and three fatty acids. Triglycerides are the main constituents of body fat in humans and other animals, as well as vegetable fat. They are also present in the blood to enable the bidirectional transference of adipose fat and blood glucose from the liver, and are a major component of human skin oils (Wikipedia). De novo biosynthesis of triglycerides is also known as the phosphatidic acid pathway, and it is mainly associated with the liver and adipose tissue. All membrane-localized enzymes are coloured dark green in the image. First, dihydroxyacetone phosphate (or glycerone phosphate) from glycolysis is used by the cytosolic enzyme glycerol-3-phosphate dehydrogenase [NAD(+)] to synthesize sn-glycerol 3-phosphate. Second, the mitochondrial outer membrane enzyme glycerol-3-phosphate acyltransferase esterifies an acyl-group to the sn-1 position of sn-glycerol 3-phosphate to form 1-acyl-sn-glycerol 3-phosphate (lysophosphatidic acid or LPA). The next three steps are localized to the endoplasmic reticulum membrane. The enzyme 1-acyl-sn-glycerol-3-phosphate acyltransferase converts LPA into phosphatidic acid (1,2-diacyl-sn-glycerol 3-phosphate) by esterifying an acyl-group to the sn-2 position of the glycerol backbone. Next, magnesium-dependent phosphatidate phosphatase catalyzes the conversion of phosphatidic acid into diacylglycerol. Last, the enzyme diacylglycerol O-acyltransferase synthesizes triacylglycerol from diacylglycerol and a fatty acyl-CoA.

## Reactions and transport
1. NADH + Dihydroxyacetone phosphate + Hydrogen Ion => NAD + Glycerol 3-phosphate; catalysed by Glycerol-3-phosphate dehydrogenase [NAD(+)], cytoplasmic (Gpd1)
2. Heneicosanoyl-CoA + Glycerol 3-phosphate => Coenzyme A + LPA(21:0/0:0); catalysed by Glycerol-3-phosphate acyltransferase 1, mitochondrial (Gpam)
3. Transport: LPA(21:0/0:0) [Mitochondrial Outer Membrane] => LPA(21:0/0:0) [Endoplasmic Reticulum Membrane]
4. LPA(21:0/0:0) + Lauroyl-CoA => Coenzyme A + PA(21:0/12:0); catalysed by 1-acyl-sn-glycerol-3-phosphate acyltransferase beta (Agpat2)
5. Water + PA(21:0/12:0) => DG(21:0/12:0/0:0) + Phosphate; catalysed by Phosphatidate phosphatase LPIN1 (Lpin1)
6. DG(21:0/12:0/0:0) + Docosanoyl-CoA => Coenzyme A + TG(21:0/12:0/22:0); catalysed by Diacylglycerol O-acyltransferase 1 (Dgat1)

## Linked pathways
Glycolysis via Dihydroxyacetone phosphate

## Proteins
Diacylglycerol O-acyltransferase 1 (Dgat1, Q9Z2A7); Glycerol-3-phosphate acyltransferase 1, mitochondrial (Gpam, Q61586); Phosphatidate phosphatase LPIN1 (Lpin1, Q91ZP3); 1-acyl-sn-glycerol-3-phosphate acyltransferase beta (Agpat2, Q8K3K7); Glycerol-3-phosphate dehydrogenase [NAD(+)], cytoplasmic (Gpd1, P13707)

## Metabolites
Coenzyme A; DG(21:0/12:0/0:0); Dihydroxyacetone phosphate; Docosanoyl-CoA; Glycerol 3-phosphate; Heneicosanoyl-CoA; Hydrogen Ion; LPA(21:0/0:0); Lauroyl-CoA; NAD; NADH; PA(21:0/12:0); Phosphate; TG(21:0/12:0/22:0); Water

## References
PMID 8944226

Pathway: De Novo Triacylglycerol Biosynthesis TG(21:0/12:0/22:0) (SMP0101065, PW102105)